Glycine, Serine and threonine metabolism in Pseudomonas putida KT2440
Subsystem of MD2 (SystemsBioinformatics/pub-data), a genome-scale metabolic model of Pseudomonas putida KT2440. It holds 22 reactions and 41 genes.

1. Choline transport via proton symport (periplasm) (CHLt2pp)
   Choline [periplasm] + H+ [periplasm] => Choline [cytosol] + H+ [cytosol]
   Genes: PP_5061

2. Choline dehydrogenase (CHOLD), EC 1.1.1.-, 1.1.1.1
   Choline + Nicotinamide adenine dinucleotide => Betaine aldehyde + H+ + Nicotinamide adenine dinucleotide - reduced  (cytosol)
   Genes: PP_5064

3. Betaine-aldehyde dehydrogenase (BETALDHx), EC 1.2.1.8
   Betaine aldehyde + H2O + Nicotinamide adenine dinucleotide => Glycine betaine + 2 H+ + Nicotinamide adenine dinucleotide - reduced  (cytosol)
   Genes: PP_5063

4. Choline sulfate ABC transporter (CHOLSabc)
   ATP [cytosol] + Choline sulfate [periplasm] + H2O [cytosol] => ADP [cytosol] + Choline sulfate [cytosol] + H+ [cytosol] + Phosphate [cytosol]
   Genes: ((PP_0871 or PP_0869) and PP_0870 and PP_0868) or (PP_0075 and PP_0076)

5. CHOLINE-SULFATASE-RXN (CHOLSH), EC 3.1.6.6
   Choline sulfate + H2O => Choline + H+ + Sulfate  (cytosol)
   Genes: PP_0077

6. Glycine hydroxymethyltransferase, reversible (GHMT2r), EC 2.1.2.1
   L-Serine + 5,6,7,8-Tetrahydrofolate <=> Glycine + H2O + 5,10-Methylenetetrahydrofolate  (cytosol)
   Genes: PP_0671 or PP_0322

7. Glycine Cleavage System (GLYCL), EC 1.4.4.2, 1.8.1.4, 2.1.2.10
   Glycine + Nicotinamide adenine dinucleotide + 5,6,7,8-Tetrahydrofolate => CO2 + 5,10-Methylenetetrahydrofolate + Nicotinamide adenine dinucleotide - reduced + Ammonium  (cytosol)
   Genes: (PP_0989 and PP_0988 and PP_4187 and PP_0986) or (PP_4187 and PP_5193 and PP_5192 and PP_5194)

8. Glycyl-tRNA synthetase (GLYTRS), EC 6.1.1.14
   ATP + Glycine + TRNA(Gly) => AMP + Glycyl-tRNA(Gly) + Diphosphate  (cytosol)
   Genes: PP_0060 and PP_0061

9. Threonine aldolase (THRA), EC 4.1.2.48, 4.1.2.5
   L-Threonine <=> Acetaldehyde + Glycine  (cytosol)
   Genes: PP_0321

10. Hydroxypyruvate reductase (NADH) (HPYRRx), EC 1.1.1.26, 1.1.1.29, 1.1.1.81
   H+ + Hydroxypyruvate + Nicotinamide adenine dinucleotide - reduced <=> (R)-Glycerate + Nicotinamide adenine dinucleotide  (cytosol)
   Genes: PP_0762

11. Glycerate kinase (GLYCK), EC 2.7.1.31
   ATP + (R)-Glycerate => 3-Phospho-D-glycerate + ADP + H+  (cytosol)
   Genes: PP_3178

12. Phosphoglycerate dehydrogenase (PGCD), EC 1.1.1.95
   3-Phospho-D-glycerate + Nicotinamide adenine dinucleotide <=> 3-Phosphohydroxypyruvate + H+ + Nicotinamide adenine dinucleotide - reduced  (cytosol)
   Genes: PP_5155

13. Phosphoserine transaminase (PSERT), EC 2.6.1.52
   3-Phosphohydroxypyruvate + L-Glutamate <=> 2-Oxoglutarate + O-Phospho-L-serine  (cytosol)
   Genes: PP_1768

14. DABAAT, EC 2.6.1.76
   L-2,4-Diaminobutanoate + 2-Oxoglutarate + 2 H+ <=> L-Aspartate 4-semialdehyde + L-Glutamate  (cytosol)
   Genes: PP_2800 or PP_4223

15. Homoserine kinase (HSK), EC 2.7.1.39
   ATP + L-Homoserine => ADP + H+ + O-Phospho-L-homoserine  (cytosol)
   Genes: PP_0121

16. Threonine synthase (THRS), EC 4.2.3.1
   H2O + O-Phospho-L-homoserine => Phosphate + L-Threonine  (cytosol)
   Genes: PP_1471

17. L-threonine deaminase (THRD_L), EC 4.3.1.19
   L-Threonine => 2-Oxobutanoate + Ammonium  (cytosol)
   Genes: PP_5149 or PP_3446

18. Threonyl-tRNA synthetase (THRTRS), EC 6.1.1.3
   ATP + L-Threonine + TRNA(Thr) => AMP + Diphosphate + L-Threonyl-tRNA(Thr)  (cytosol)
   Genes: PP_2465

19. Sarcosine oxidase (SARCOX), EC 1.5.3.1
   H2O + O2 + Sarcosine => Formaldehyde + Glycine + Hydrogen peroxide  (cytosol)
   Genes: PP_0325 and PP_0324 and PP_0326 and PP_0323

20. SER AL (SER_AL), EC 4.3.1.15, 4.3.1.17, 4.3.1.19
   L-Serine <=> H+ + Ammonia + Pyruvate  (cytosol)
   Genes: PP_5149 or PP_3446

21. L-serine deaminase (SERD_L), EC 4.3.1.15, 4.3.1.17, 4.3.1.19
   L-Serine <=> Ammonium + Pyruvate  (cytosol)
   Genes: PP_3144 or PP_0987 or PP_0297

22. Seryl-tRNA synthetase (SERTRS), EC 6.1.1.11
   ATP + L-Serine + TRNA(Ser) => AMP + Diphosphate + L-Seryl-tRNA(Ser)  (cytosol)
   Genes: PP_4000